One subsystem of Path2Models BMID000000140239, a genome-scale metabolic model of Pseudomonas fluorescens (strain Pf-5 / ATCC BAA-477): 13 reactions and 20 genes.
The model assigns no subsystems; reactions are grouped by the KEGG pathway of their KEGG reaction, so a group may be only a fragment of its pathway. Arrows are two-way because the pipeline did not curate directions.

1. O3-acetyl-L-serine:hydrogen-sulfide 2-amino-2-carboxyethyltransferase, EC 2.5.1.47, 2.5.1.49, 2.5.1.65, 4.2.99.8
   acetate + L-cysteine zwitterion <-> O-acetyl-L-serine zwitterion + hydrogen sulfide  (intracellular)
   Genes: PFL_1287 or PFL_1519 or PFL_4448

2. acetyl-CoA:L-serine O-acetyltransferase, EC 2.3.1.30
   CoA + O-acetyl-L-serine zwitterion <-> acetyl-CoA(4-) + L-serine  (intracellular)
   Genes: PFL_0250 or PFL_4967

3. O4-succinyl-L-homoserine:hydrogen sulfide S-(3-amino-3-carboxypropyl)transferase, EC 2.5.1.-, 2.5.1.48, 4.2.99.9
   O-succinyl-L-homoserinate(1-) + hydrogen sulfide <-> homocysteine zwitterion + succinate(2-)  (intracellular)
   Genes: PFL_2078 or PFL_3814

4. Taurine, 2-oxoglutarate:O2 oxidoreductase (sulfite-forming), EC 1.14.11.17
   CO(2) + ammonioacetaldehyde + succinate(2-) + HSO(3)(-) <-> 2-oxoglutarate + taurine + dioxygen  (intracellular)
   Genes: PFL_0137 or PFL_0210 or PFL_0269

5. hydrogen-sulfide:NADP+ oxidoreductase, EC 1.8.1.2, 1.8.2.2
   3 H2O + 3 NADP(+) + hydrogen sulfide <-> 3 H(+) + 3 NADPH + HSO(3)(-)  (intracellular)
   Genes: PFL_0863 or PFL_2835 or PFL_3665

6. adenosine 3',5'-bisphosphate,sulfite:oxidized-thioredoxin oxidoreductase (3'-phosphoadenosine-5'-phosphosulfate -forming), EC 1.8.4.8
   H(+) + thioredoxin disulfide + adenosine 3',5'-bisphosphate + HSO(3)(-) <-> thioredoxin + 3'-phosphoadenosine-5'-phosphosulfate  (intracellular)
   Genes: PFL_1854

7. ATP:adenylylsulfate 3'-phosphotransferase, EC 2.7.1.25
   H(+) + 3'-phosphoadenosine-5'-phosphosulfate + ADP <-> adenosine 5'-phosphosulfate + ATP  (intracellular)
   Genes: PFL_0529 or PFL_0936 or PFL_5482 or PFL_0298

8. ATP:sulfate adenylyltransferase, EC 2.7.7.4
   H(+) + ATP + sulfate <-> diphosphate(3-) + adenosine 5'-phosphosulfate  (intracellular)
   Genes: PFL_0935 or PFL_0936 or PFL_5480 or PFL_5482

9. 3'-Phospho-5'-adenylyl sulfate 3'-phosphohydrolase, EC 3.1.3.7
   H2O + 3'-phosphoadenosine-5'-phosphosulfate <-> adenosine 5'-phosphosulfate + phosphate  (intracellular)
   Genes: PFL_0298 or PFL_0529 or PFL_0936 or PFL_5482

10. ADP:sulfate adenylyltransferase, EC 2.7.7.5
   H(+) + sulfate + ADP <-> adenosine 5'-phosphosulfate + phosphate  (intracellular)
   Genes: PFL_0935 or PFL_0936 or PFL_5480 or PFL_5482

11. Adenylylsulfate sulfohydrolase, EC 3.6.2.1
   H2O + adenosine 5'-phosphosulfate <-> 2 H(+) + AMP + sulfate  (intracellular)
   Genes: PFL_0935 or PFL_0936 or PFL_5480 or PFL_5482

12. Hydrogen-sulfide:ferredoxin oxidoreductase, EC 1.8.7.1
   8 H(+) + 3 reduced ferredoxin + HSO(3)(-) <-> 3 oxidized ferredoxin + 3 H2O + hydrogen sulfide  (intracellular)
   Genes: PFL_0863 or PFL_2835 or PFL_3665

13. hydrogen-sulfide:acceptor oxidoreductase, EC 1.8.99.1
   3 H2O + hydrogen sulfide + an oxidized electron acceptor <-> 6 H(+) + AH2 + HSO(3)(-)  (intracellular)
   Genes: PFL_0863 or PFL_2835 or PFL_3665

Subsystem: Sulfur metabolism